Nucleotides and nucleic acids in an organism or community that the file does not name
Subsystem of E3M17 (sirno/niche_expansion_data), a genome-scale metabolic model of an organism or community that the file does not name. It holds 3 reactions and 2 genes.
The model file names no subsystems; reactions are grouped by the subsystem or pathway that their identifiers have in BiGG, VMH, KEGG or MetaCyc, so a group may be only a fragment of its pathway.

1. Deoxycytidine kinase, EC 2.7.1.145, 2.7.1.213, 2.7.1.74
   ATP + Deoxycytidine -> ADP + DCMP + H+  (cytosol)

2. Deoxyinosine kinase
   ATP + Deoxyinosine -> ADP + DIMP  (cytosol)
   Genes: SEED_fig_6666666_289144_peg_602

3. Uricase, EC 1.7.3.3
   2 H2O + O2 + Urate -> Allantoin + CO2 + Hydrogen peroxide  (cytosol)
   Genes: SEED_fig_6666666_289144_peg_2823

Genes: SEED_fig_6666666_289144_peg_602, SEED_fig_6666666_289144_peg_2823